alpha-Linolenic acid metabolism in Pseudomonas putida KT2440
Subsystem of Pseudomonas_SEED_model (Devlin-Moyer/macaw), a genome-scale metabolic model of Pseudomonas putida KT2440. It holds 3 reactions and 2 genes.
The model file names no subsystems; reactions are grouped by the subsystem or pathway that their identifiers have in BiGG, VMH, KEGG or MetaCyc, so a group may be only a fragment of its pathway.

- NAD + 3-Hydroxy-OPC8-CoA <-> NADH + H+ + 3-Oxo-OPC8-CoA in the cytosol_0. rxn07680 (EC 1.1.1.211, 1.1.1.35), encoded by PP_2047 or PP_2136.
- NAD + 3-Hydroxy-OPC4-CoA <-> NADH + H+ + 3-Oxo-OPC4-CoA in the cytosol_0. rxn07688 (EC 1.1.1.211, 1.1.1.35), encoded by PP_2047 or PP_2136.
- NAD + 3-Hydroxy-OPC6-CoA <-> NADH + H+ + 3-Oxo-OPC6-CoA in the cytosol_0. rxn07684 (EC 1.1.1.211, 1.1.1.35), encoded by PP_2136 or PP_2047.

Genes: PP_2047, PP_2136